A KEGG organism pathway
Organism: Listeria monocytogenes Lm60 (serotype 1/2a) (Prokaryotes > Bacteria > Bacilli > Listeria)
The steps and any description are KEGG's general ones. This genome's genes are matched to them by orthology.

[Reaction sequence 1]
1. D-Glyceraldehyde 3-phosphate + Pyruvate <=> 1-Deoxy-D-xylulose 5-phosphate. Pyruvate + D-Glyceraldehyde 3-phosphate <=> 1-Deoxy-D-xylulose 5-phosphate + CO2 (R05636, EC 2.2.1.7). Catalysed by 1-deoxy-D-xylulose-5-phosphate synthase: IJ09_03185.
2. 1-Deoxy-D-xylulose 5-phosphate => 2-C-Methyl-D-erythritol 4-phosphate. 2-C-Methyl-D-erythritol 4-phosphate + NADP+ <=> 1-Deoxy-D-xylulose 5-phosphate + NADPH + H+ (R05688, EC 1.1.1.267). Catalysed by 1-deoxy-D-xylulose-5-phosphate reductoisomerase: IJ09_03425.
3. 2-C-Methyl-D-erythritol 4-phosphate => 4-(Cytidine 5'-diphospho)-2-C-methyl-D-erythritol. 2-C-Methyl-D-erythritol 4-phosphate + CTP <=> 4-(Cytidine 5'-diphospho)-2-C-methyl-D-erythritol + Diphosphate (R05633, EC 2.7.7.60). Catalysed by 2-C-methyl-D-erythritol 4-phosphate cytidylyltransferase: IJ09_09110.
4. 4-(Cytidine 5'-diphospho)-2-C-methyl-D-erythritol => 2-Phospho-4-(cytidine 5'-diphospho)-2-C-methyl-D-erythritol. 4-(Cytidine 5'-diphospho)-2-C-methyl-D-erythritol + ATP <=> 2-Phospho-4-(cytidine 5'-diphospho)-2-C-methyl-D-erythritol + ADP (R05634, EC 2.7.1.148). Catalysed by 4-diphosphocytidyl-2-C-methyl-D-erythritol kinase: ipk (IJ09_09415).
5. 2-Phospho-4-(cytidine 5'-diphospho)-2-C-methyl-D-erythritol => 2-C-Methyl-D-erythritol 2,4-cyclodiphosphate. 2-Phospho-4-(cytidine 5'-diphospho)-2-C-methyl-D-erythritol <=> 2-C-Methyl-D-erythritol 2,4-cyclodiphosphate + CMP (R05637, EC 4.6.1.12). Catalysed by 2-C-methyl-D-erythritol 2,4-cyclodiphosphate synthase: IJ09_09105.
6. 2-C-Methyl-D-erythritol 2,4-cyclodiphosphate => 1-Hydroxy-2-methyl-2-butenyl 4-diphosphate. 2-C-Methyl-D-erythritol 2,4-cyclodiphosphate + 2 Reduced ferredoxin <=> 1-Hydroxy-2-methyl-2-butenyl 4-diphosphate + H2O + 2 Oxidized ferredoxin (R08689, EC 1.17.7.1). Catalysed by (E)-4-hydroxy-3-methylbut-2-enyl-diphosphate synthase: IJ09_02800. Alternatively: 1-Hydroxy-2-methyl-2-butenyl 4-diphosphate + H2O + Oxidized flavodoxin <=> 2-C-Methyl-D-erythritol 2,4-cyclodiphosphate + Reduced flavodoxin (R10859, EC 1.17.7.3). Catalysed by (E)-4-hydroxy-3-methylbut-2-enyl-diphosphate synthase: IJ09_02800.
7. 1-Hydroxy-2-methyl-2-butenyl 4-diphosphate => Isopentenyl diphosphate. 1-Hydroxy-2-methyl-2-butenyl 4-diphosphate + 2 Reduced ferredoxin + 2 H+ <=> Isopentenyl diphosphate + 2 Oxidized ferredoxin + H2O (R05884, EC 1.17.7.4). Catalysed by 4-hydroxy-3-methylbut-2-en-1-yl diphosphate reductase: IJ09_02750.
8. Isopentenyl diphosphate <=> Dimethylallyl diphosphate (R01123, EC 5.3.3.2). Catalysed by isopentenyl-diphosphate Delta-isomerase: IJ09_03090.

[Reaction sequence 2]
1. Dimethylallyl diphosphate + Isopentenyl diphosphate => Geranyl diphosphate. Dimethylallyl diphosphate + Isopentenyl diphosphate <=> Diphosphate + Geranyl diphosphate (R01658, EC 2.5.1.1). Catalysed by geranylgeranyl diphosphate synthase, type II: IJ09_03195.
2. Geranyl diphosphate + Isopentenyl diphosphate => trans,trans-Farnesyl diphosphate. Geranyl diphosphate + Isopentenyl diphosphate <=> Diphosphate + trans,trans-Farnesyl diphosphate (R02003, EC 2.5.1.10). Catalysed by geranylgeranyl diphosphate synthase, type II: IJ09_03195.
3. trans,trans-Farnesyl diphosphate + Isopentenyl diphosphate => Geranylgeranyl diphosphate. trans,trans-Farnesyl diphosphate + Isopentenyl diphosphate <=> Diphosphate + Geranylgeranyl diphosphate (R02061, EC 2.5.1.29). Catalysed by geranylgeranyl diphosphate synthase, type II: IJ09_03195.

[Reaction sequence 3 (genes listed for only part of it)]
1. Acetyl-CoA <=> Acetoacetyl-CoA. 2 Acetyl-CoA <=> CoA + Acetoacetyl-CoA (R00238, EC 2.3.1.9). Catalysed by acetyl-CoA C-acetyltransferase: IJ09_02935.
2. Acetoacetyl-CoA + Acetyl-CoA => (S)-3-Hydroxy-3-methylglutaryl-CoA. (S)-3-Hydroxy-3-methylglutaryl-CoA + CoA <=> Acetyl-CoA + H2O + Acetoacetyl-CoA (R01978, EC 2.3.3.10). Catalysed by hydroxymethylglutaryl-CoA synthase: IJ09_02930.
3. (S)-3-Hydroxy-3-methylglutaryl-CoA => (R)-Mevalonate. Reaction R02082. No gene is listed for this step.
4. (R)-Mevalonate => (R)-5-Phosphomevalonate. ATP + (R)-Mevalonate <=> ADP + (R)-5-Phosphomevalonate (R02245, EC 2.7.1.36). Catalysed by mevalonate kinase: IJ09_10355.
5. (R)-5-Phosphomevalonate => (R)-5-Diphosphomevalonate. ATP + (R)-5-Phosphomevalonate <=> ADP + (R)-5-Diphosphomevalonate (R03245, EC 2.7.4.2). Catalysed by phosphomevalonate kinase: IJ09_10345.
6. (R)-5-Diphosphomevalonate => Isopentenyl diphosphate. ATP + (R)-5-Diphosphomevalonate <=> ADP + Orthophosphate + Isopentenyl diphosphate + CO2 (R01121, EC 4.1.1.33). Catalysed by diphosphomevalonate decarboxylase: IJ09_10350.
7. Isopentenyl diphosphate <=> Dimethylallyl diphosphate. Reaction R01123 (IJ09_03090), as in step 8 of reaction sequence 1.

[Further reactions]
* (S)-3-Hydroxy-3-methylglutaryl-CoA <=> (R)-Mevalonate. (R)-Mevalonate + CoA + 2 NAD+ <=> (S)-3-Hydroxy-3-methylglutaryl-CoA + 2 NADH + 2 H+ (R02081, EC 1.1.1.88). Catalysed by hydroxymethylglutaryl-CoA reductase: IJ09_06205.
* 1-Hydroxy-2-methyl-2-butenyl 4-diphosphate => Dimethylallyl diphosphate. Dimethylallyl diphosphate + 2 Oxidized ferredoxin + H2O <=> 1-Hydroxy-2-methyl-2-butenyl 4-diphosphate + 2 Reduced ferredoxin + 2 H+ (R08210, EC 1.17.7.4). Catalysed by 4-hydroxy-3-methylbut-2-en-1-yl diphosphate reductase: IJ09_02750.
* trans,trans-Farnesyl diphosphate => di-trans,poly-cis-Undecaprenyl diphosphate. trans,trans-Farnesyl diphosphate + 8 Isopentenyl diphosphate <=> di-trans,poly-cis-Undecaprenyl diphosphate + 8 Diphosphate (R06447, EC 2.5.1.31). Catalysed by undecaprenyl diphosphate synthase: IJ09_03435.
* trans,trans-Farnesyl diphosphate => all-trans-Heptaprenyl diphosphate. trans,trans-Farnesyl diphosphate + 4 Isopentenyl diphosphate <=> all-trans-Heptaprenyl diphosphate + 4 Diphosphate (R09247, EC 2.5.1.30). Catalysed by heptaprenyl diphosphate synthase component 1: IJ09_00170; heptaprenyl diphosphate synthase component 2: IJ09_00180.

The pathway described above: Terpenoid backbone biosynthesis - Listeria monocytogenes Lm60 (serotype 1/2a)
KEGG pathway lmom00900
Class: Metabolism > Metabolism of terpenoids and polyketides

[Modules complete in this genome]
* C10-C20 isoprenoid biosynthesis, bacteria (M00364)
* C5 isoprenoid biosynthesis, non-mevalonate pathway (M00096)
